# Degradation of aromatic compounds - Mycobacterium intracellulare subsp. intracellulare
KEGG pathway mid01220
Organism: Mycobacterium intracellulare subsp. intracellulare (Prokaryotes > Bacteria > Actinomycetota > Mycobacterium)
The steps and any description are KEGG's general ones. This genome's genes are matched to them by orthology.
Class: Pathway map

[Trans-cinnamate degradation, trans-cinnamate => acetyl-CoA (module M00545, complete in this genome)]
(1) trans-Cinnamate => cis-3-(3-Carboxyethenyl)-3,5-cyclohexadiene-1,2-diol. trans-Cinnamate + Oxygen + NADH + H+ <=> cis-3-(3-Carboxyethenyl)-3,5-cyclohexadiene-1,2-diol + NAD+ (R06783, EC 1.14.12.19). Catalysed by 3-phenylpropionate/trans-cinnamate dioxygenase ferredoxin reductase component: MIP_03989.
(2) cis-3-(3-Carboxyethenyl)-3,5-cyclohexadiene-1,2-diol => trans-2,3-Dihydroxycinnamate. Reaction R06785. No gene is listed for this step.
(3) From the substrate of step 1: trans-Cinnamate => trans-3-Hydroxycinnamate. Reaction R06781. No gene is listed for this step.
(4) trans-3-Hydroxycinnamate => trans-2,3-Dihydroxycinnamate. trans-3-Hydroxycinnamate + Oxygen + NADH + H+ <=> trans-2,3-Dihydroxycinnamate + H2O + NAD+ (R06787, EC 1.14.13.127). Catalysed by 3-(3-hydroxy-phenyl)propionate hydroxylase: MIP_01270.
(5) trans-2,3-Dihydroxycinnamate => 2-Hydroxy-6-ketononatrienedioate. trans-2,3-Dihydroxycinnamate + Oxygen <=> 2-Hydroxy-6-ketononatrienedioate (R06788, EC 1.13.11.16). Catalysed by 2,3-dihydroxyphenylpropionate 1,2-dioxygenase: MIP_01271.
(6) 2-Hydroxy-6-ketononatrienedioate => 2-Hydroxy-2,4-pentadienoate. 2-Hydroxy-6-ketononatrienedioate + H2O <=> 2-Hydroxy-2,4-pentadienoate + Fumarate (R06789, EC 3.7.1.14). Catalysed by 2-hydroxy-6-oxonona-2,4-dienedioate hydrolase: MIP_01268, MIP_01360.
(7) 2-Hydroxy-2,4-pentadienoate => 4-Hydroxy-2-oxopentanoate. 2-Hydroxy-2,4-pentadienoate + H2O <=> 4-Hydroxy-2-oxopentanoate (R02601, EC 4.2.1.80). Catalysed by 2-keto-4-pentenoate hydratase: MIP_00989.
(8) 4-Hydroxy-2-oxopentanoate => Acetaldehyde. Acetaldehyde + Pyruvate <=> 4-Hydroxy-2-oxopentanoate (R00750, EC 4.1.3.39). Catalysed by 4-hydroxy 2-oxovalerate aldolase: MIP_00991.
(9) Acetaldehyde => Acetyl-CoA. Acetaldehyde + CoA + NAD+ <=> Acetyl-CoA + NADH + H+ (R00228, EC 1.2.1.10). Catalysed by acetaldehyde dehydrogenase: MIP_00990.

[Further reactions]
* Catechol => 2-Hydroxymuconate semialdehyde. Catechol + Oxygen <=> 2-Hydroxymuconate semialdehyde (R00816, EC 1.13.11.2). Catalysed by catechol 2,3-dioxygenase: MIP_00172.
* 2-Hydroxymuconate semialdehyde => 2-Hydroxy-2,4-pentadienoate. 2-Hydroxy-2,4-pentadienoate + Formate <=> 2-Hydroxymuconate semialdehyde + H2O (R02604, EC 3.7.1.9). Catalysed by 2-hydroxymuconate-semialdehyde hydrolase: MIP_01280.
* 4-Methylcatechol => 2-Hydroxy-5-methyl-cis,cis-muconic semialdehyde. 4-Methylcatechol + Oxygen <=> 2-Hydroxy-5-methyl-cis,cis-muconic semialdehyde (R05295, EC 1.13.11.2). Catalysed by catechol 2,3-dioxygenase: MIP_00172.
* 2-Hydroxy-5-methyl-cis,cis-muconic semialdehyde => 2-Hydroxy-cis-hex-2,4-dienoate. 2-Hydroxy-5-methyl-cis,cis-muconic semialdehyde + H2O <=> Formate + 2-Hydroxy-cis-hex-2,4-dienoate (R05865, EC 3.7.1.9). Catalysed by 2-hydroxymuconate-semialdehyde hydrolase: MIP_01280.
* 2-Oxo-2,3-dihydrofuran-5-acetate => 3-Oxoadipate. 2-Oxo-2,3-dihydrofuran-5-acetate + H2O <=> 3-Oxoadipate (R02991, EC 3.1.1.24). Catalysed by 3-oxoadipate enol-lactonase: MIP_07382.
* 2-Hydroxycyclohexane-1-carbonyl-CoA => 2-Oxocyclohexane-1-carbonyl-CoA. 2-Hydroxycyclohexane-1-carbonyl-CoA + NAD+ <=> 2-Oxocyclohexane-1-carbonyl-CoA + NADH + H+ (R05582, EC 1.1.1.-). Catalysed by 2-hydroxycyclohexanecarboxyl-CoA dehydrogenase: MIP_00132, MIP_00202, MIP_00335, MIP_01376, MIP_02073, MIP_02081, MIP_05741, MIP_07077.
* Succinate + 2-Hydroxy-2,4-pentadienoate => 2-Hydroxy-6-oxonona-2,4-diene-1,9-dioate. 2-Hydroxy-2,4-pentadienoate + Succinate <=> 2-Hydroxy-6-oxonona-2,4-diene-1,9-dioate + H2O (R02603, EC 3.7.1.14). Catalysed by 2-hydroxy-6-oxonona-2,4-dienedioate hydrolase: MIP_01268, MIP_01360.
* 3,4-Dihydroxybenzoate => 3-Carboxy-cis,cis-muconate. 3,4-Dihydroxybenzoate + Oxygen <=> 3-Carboxy-cis,cis-muconate (R01631, EC 1.13.11.3). Catalysed by protocatechuate 3,4-dioxygenase, alpha subunit: MIP_05032; protocatechuate 3,4-dioxygenase, beta subunit: MIP_05033.
* 3-Carboxy-cis,cis-muconate => 2-Carboxy-2,5-dihydro-5-oxofuran-2-acetate. 2-Carboxy-2,5-dihydro-5-oxofuran-2-acetate <=> 3-Carboxy-cis,cis-muconate (R03307, EC 5.5.1.2). Catalysed by 3-carboxy-cis,cis-muconate cycloisomerase: MIP_05031.
* 2-Carboxy-2,5-dihydro-5-oxofuran-2-acetate => 2-Oxo-2,3-dihydrofuran-5-acetate. 2-Carboxy-2,5-dihydro-5-oxofuran-2-acetate <=> 2-Oxo-2,3-dihydrofuran-5-acetate + CO2 (R03470, EC 4.1.1.44). Catalysed by 4-carboxymuconolactone decarboxylase: MIP_01092, MIP_01324, MIP_01365, MIP_03015, MIP_03038, MIP_05099, MIP_05734.
* 2,3-Dihydroxytoluene => 2-Hydroxy-6-keto-2,4-heptadienoate. 2,3-Dihydroxytoluene + Oxygen <=> 2-Hydroxy-6-keto-2,4-heptadienoate (R04089, EC 1.13.11.2). Catalysed by catechol 2,3-dioxygenase: MIP_00172.
* Phenol => 4-Hydroxybenzoate. 4-Hydroxybenzoate <=> Phenol + CO2 (R01238, EC 4.1.1.61). Catalysed by flavin prenyltransferase: MIP_03598, MIP_05996.
* Cyclohexanone => epsilon-Caprolactone. Cyclohexanone + Oxygen + NADPH + H+ <=> epsilon-Caprolactone + NADP+ + H2O (R02231, EC 1.14.13.22). Catalysed by cyclohexanone monooxygenase: MIP_07484, MIP_07617.
* epsilon-Caprolactone => 6-Hydroxyhexanoic acid. epsilon-Caprolactone + H2O <=> 6-Hydroxyhexanoic acid (R03751, EC 3.1.1.83). Catalysed by epsilon-lactone hydrolase: MIP_02624, MIP_04719.
* 3,4-Dihydroxy-9,10-secoandrosta-1,3,5(10)-triene-9,17-dione => 3-Hydroxy-5,9,17-trioxo-4,5:9,10-disecoandrosta-1(10),2-dien-4-oate. 3,4-Dihydroxy-9,10-secoandrosta-1,3,5(10)-triene-9,17-dione + Oxygen <=> 3-Hydroxy-5,9,17-trioxo-4,5:9,10-disecoandrosta-1(10),2-dien-4-oate (R04597, EC 1.13.11.25). Catalysed by 3,4-dihydroxy-9,10-secoandrosta-1,3,5(10)-triene-9,17-dione 4,5-dioxygenase: MIP_00943, MIP_03717.
* 3-Hydroxy-5,9,17-trioxo-4,5:9,10-disecoandrosta-1(10),2-dien-4-oate => 3-[(3aS,4S,7aS)-7a-Methyl-1,5-dioxo-octahydro-1H-inden-4-yl]propanoate. 3-Hydroxy-5,9,17-trioxo-4,5:9,10-disecoandrosta-1(10),2-dien-4-oate + H2O <=> 3-[(3aS,4S,7aS)-7a-Methyl-1,5-dioxo-octahydro-1H-inden-4-yl]propanoate + (2Z,4Z)-2-Hydroxyhexa-2,4-dienoate (R09883, EC 3.7.1.17). Catalysed by 4,5:9,10-diseco-3-hydroxy-5,9,17-trioxoandrosta-1(10),2-diene-4-oate hydrolase: MIP_00941.
* 3-Vinylcatechol => 2-Hydroxy-6-oxoocta-2,4,7-trienoate. 3-Vinylcatechol + Oxygen <=> 2-Hydroxy-6-oxoocta-2,4,7-trienoate (R05404, EC 1.13.11.2). Catalysed by catechol 2,3-dioxygenase: MIP_00172.
* 2-Hydroxy-6-oxoocta-2,4,7-trienoate => Acrylic acid + 2-Hydroxy-2,4-pentadienoate. 2-Hydroxy-6-oxoocta-2,4,7-trienoate + H2O <=> 2-Hydroxy-2,4-pentadienoate + Acrylic acid (R05362, EC 3.7.1.9). Catalysed by 2-hydroxymuconate-semialdehyde hydrolase: MIP_01280.
* (4R,7R)-4-Isopropenyl-7-methyl-2-oxo-oxepanone => (3R)-6-Hydroxy-3-isopropenyl-heptanoate. (4R,7R)-4-Isopropenyl-7-methyl-2-oxo-oxepanone + H2O <=> (3R)-6-Hydroxy-3-isopropenyl-heptanoate (R06390, EC 3.1.1.83). Catalysed by epsilon-lactone hydrolase: MIP_02624, MIP_04719.
* 3-(3-Hydroxyphenyl)propanoic acid => 3-(2,3-Dihydroxyphenyl)propanoate. 3-(3-Hydroxyphenyl)propanoic acid + Oxygen + NADH + H+ <=> 3-(2,3-Dihydroxyphenyl)propanoate + H2O + NAD+ (R06786, EC 1.14.13.127). Catalysed by 3-(3-hydroxy-phenyl)propionate hydroxylase: MIP_01270.
* 3-(2,3-Dihydroxyphenyl)propanoate => 2-Hydroxy-6-oxonona-2,4-diene-1,9-dioate. 3-(2,3-Dihydroxyphenyl)propanoate + Oxygen <=> 2-Hydroxy-6-oxonona-2,4-diene-1,9-dioate (R04376, EC 1.13.11.16). Catalysed by 2,3-dihydroxyphenylpropionate 1,2-dioxygenase: MIP_01271.
* Phenylpropanoate => cis-3-(Carboxy-ethyl)-3,5-cyclo-hexadiene-1,2-diol. Phenylpropanoate + Oxygen + NADH + H+ <=> cis-3-(Carboxy-ethyl)-3,5-cyclo-hexadiene-1,2-diol + NAD+ (R06782, EC 1.14.12.19). Catalysed by 3-phenylpropionate/trans-cinnamate dioxygenase ferredoxin reductase component: MIP_03989.
* 1-Hydroxymethylnaphthalene => 1-Naphthaldehyde. 1-Hydroxymethylnaphthalene + NAD+ <=> 1-Naphthaldehyde + NADH + H+ (R06917, EC 1.1.1.1). Catalysed by S-(hydroxymethyl)glutathione dehydrogenase / alcohol dehydrogenase: MIP_01078, MIP_02946; alcohol dehydrogenase, propanol-preferring: MIP_03973.
* (2-Naphthyl)methanol => 2-Naphthaldehyde. (2-Naphthyl)methanol + NAD+ <=> 2-Naphthaldehyde + NADH + H+ (R06927, EC 1.1.1.1). Catalysed by S-(hydroxymethyl)glutathione dehydrogenase / alcohol dehydrogenase: MIP_01078, MIP_02946; alcohol dehydrogenase, propanol-preferring: MIP_03973.

[Modules complete in this genome]
* Trans-cinnamate degradation, trans-cinnamate => acetyl-CoA (M00545)
* Catechol meta-cleavage, catechol => acetyl-CoA / 4-methylcatechol => propanoyl-CoA (M00569)
